Tryptophan metabolism in Tistrella mobilis (strain KA081020-065)
Subsystem of Path2Models BMID000000142496, a genome-scale metabolic model of Tistrella mobilis (strain KA081020-065). It holds 10 reactions and 39 genes.
The model assigns no subsystems; reactions are grouped by the KEGG pathway of their KEGG reaction, so a group may be only a fragment of its pathway. Arrows are two-way because the pipeline did not curate directions.

1. (S)-3-Hydroxybutanoyl-CoA hydro-lyase, EC 4.2.1.-, 4.2.1.116, 4.2.1.17, 4.2.1.55
   H2O + crotonoyl-CoA(4-) ⇌ (S)-3-hydroxybutanoyl-CoA(4-)  (intracellular)
   Genes: TMO_1617 or TMO_2422 or TMO_3563 or TMO_a0447 or TMO_b0241 or TMO_b0434 or TMO_c0833

2. (S)-3-Hydroxybutanoyl-CoA:NAD+ oxidoreductase, EC 1.1.1.157, 1.1.1.211, 1.1.1.35
   H(+) + NADH(2-) + acetoacetyl-CoA(4-) ⇌ (S)-3-hydroxybutanoyl-CoA(4-) + NAD(+)  (intracellular)
   Genes: TMO_0632 or TMO_c0783 or TMO_0125 or TMO_0628 or TMO_2085 or TMO_c0211

3. 2-oxoadipate dehydrogenase complex, EC 1.2.1.52, 1.2.4.2, 1.8.1.4, 2.3.1.61
   CoA + 2-oxoadipate(2-) + NAD(+) ⇌ NADH(2-) + CO(2) + glutaryl-CoA(5-)  (intracellular)
   Genes: TMO_3006

4. Glutaryl-CoA:(acceptor) 2,3-oxidoreductase (decarboxylating), EC 1.3.8.6, 1.3.99.7
   CO(2) + crotonoyl-CoA(4-) + a reduced electron-transfer flavoprotein ⇌ Electron-transferring flavoprotein + glutaryl-CoA(5-)  (intracellular)
   Genes: TMO_0510 or TMO_b0549

5. 2-Aminomuconate semialdehyde:NAD+ 6-oxidoreductase, EC 1.2.1.32
   H2O + 2-aminomuconic 6-semialdehyde + NAD(+) ⇌ 2 H(+) + NADH(2-) + 2-Aminomuconate  (intracellular)
   Genes: TMO_b0431

6. Acetyl-CoA:acetyl-CoA C-acetyltransferase, EC 2.3.1.16, 2.3.1.9
   CoA + acetoacetyl-CoA(4-) ⇌ 2 acetyl-CoA(4-)  (intracellular)
   Genes: TMO_0154 or TMO_2084 or TMO_2578 or TMO_a0517 or TMO_b0560 or TMO_c0429

7. R02670, EC 1.11.1.21, 1.11.1.6
   2 H(+) + 2 hydrogen peroxide + 2 superoxide + Cinnavalininate ⇌ 2 3-hydroxyanthranilate + 4 dioxygen  (intracellular)
   Genes: TMO_0255 or TMO_a0600 or TMO_0566

8. L-tryptophan indole-lyase (deaminating; pyruvate-forming), EC 4.1.99.1
   H2O + L-tryptophan zwitterion ⇌ NH4(+) + pyruvate + indole  (intracellular)
   Genes: TMO_c0531

9. Indole-3-acetamide amidohydrolase, EC 3.5.1.4
   H2O + indole-3-acetamide ⇌ NH4(+) + indole-3-acetate  (intracellular)
   Genes: TMO_0570 or TMO_1787 or TMO_b0047 or TMO_b0176 or TMO_b0262 or TMO_b0385 or TMO_b0404 or TMO_c0445

10. Indole-3-acetamide hydro-lyase, EC 4.2.1.84
   indole-3-acetamide ⇌ indole-3-acetonitrile + H2O  (intracellular)
   Genes: TMO_0454 or TMO_0455 or TMO_b0395 or TMO_b0396

Genes: TMO_0632, TMO_c0783, TMO_0125, TMO_0628, TMO_2085, TMO_c0211, TMO_1617, TMO_2422, TMO_3563, TMO_a0447, TMO_b0241, TMO_b0434, TMO_c0833, TMO_0154, TMO_2084, TMO_2578, TMO_a0517, TMO_b0560, TMO_c0429, TMO_0510, TMO_b0549, TMO_0255, TMO_a0600, TMO_0566, TMO_3006, TMO_b0431, TMO_c0531, TMO_0454, TMO_0455, TMO_b0395, TMO_b0396, TMO_0570, TMO_1787, TMO_b0047, TMO_b0176, TMO_b0262, TMO_b0385, TMO_b0404, TMO_c0445